AGORA2 Escherichia coli P0299917 10: Pyruvate metabolism
Organism: Escherichia coli P0299917 10
24 reactions and 37 genes.

1. acetaldehyde dehydrogenase (acetylating) (ACALD), EC 1.2.1.10
   Acetaldehyde + CoA + NAD+ ⇌ Acetyl-CoA + H+ + NADH  (cytosol)
   Genes: ECP029991710_RS15825 or ECP029991710_RS09845

2. Acetyl-CoA:carbon-dioxide ligase (ADP-forming) (ACCOACL), EC 6.4.1.2
   Acetyl-CoA + Carboxybiotin-carboxyl-carrier protein → Holocarboxylase (biotin covalent bound to Lys residue of apoC) + Malonyl-CoA  (cytosol)
   Genes: ECP029991710_RS10415 and ECP029991710_RS21740

3. Pyruvate-flavodoxin oxidoreductase (EC 1.2.7.-) (POR4), EC 1.2.7.1
   Acetyl-CoA + CO2 + Reduced ferredoxin ⇌ CoA + Oxidized ferredoxin + H+ + Pyruvate  (cytosol)
   Genes: ECP029991710_RS15220

4. D-Lactate Dehydrogenase (LDH_D), EC 1.1.1.28
   D-lactate + NAD+ ⇌ H+ + NADH + Pyruvate  (cytosol)
   Genes: ECP029991710_RS11260 or ECP029991710_RS15205

5. pyruvate formate lyase (PFL), EC 2.3.1.54
   CoA + Pyruvate → Acetyl-CoA + Formate  (cytosol)
   Genes: (ECP029991710_RS18260 or ECP029991710_RS02410 or ECP029991710_RS17645 or ECP029991710_RS06425) or (ECP029991710_RS18255 or ECP029991710_RS17860 or ECP029991710_RS02405)

6. phosphotransacetylase (PTAr), EC 2.3.1.8
   Acetyl-CoA + phosphate ⇌ Acetyl phosphate + CoA  (cytosol)
   Genes: ECP029991710_RS10510

7. acetate kinase (ACKr), EC 2.7.2.1
   Acetate + ATP ⇌ Acetyl phosphate + ADP  (cytosol)
   Genes: ECP029991710_RS10515 or ECP029991710_RS06420

8. acylphosphatase (2) (ACYP_2), EC 3.6.1.7
   Acetyl phosphate + H2O → Acetate + H+ + phosphate  (cytosol)
   Genes: ECP029991710_RS17315

9. Formate-hydrogen lyase (FHL), EC 1.2.1.2, 1.12.1.2
   Formate + H+ → CO2 + Hydrogen  (cytosol)

10. pyruvate oxidase (POX), EC 1.2.2.2
   H2O + Pyruvate + Ubiquinone-8 → Acetate + CO2 + Ubiquinol-8  (cytosol)
   Genes: ECP029991710_RS18015

11. 2-Oxogluterate synthase (AKGS), EC 1.2.4.2, 1.8.1.4, 2.3.1.61
   CO2 + NADH + Succinyl-CoA → 2-Oxoglutarate + CoA + NAD+  (cytosol)
   Genes: ECP029991710_RS18970 or ECP029991710_RS18965

12. alcohol dehydrogenase (glycerol) (ALCD19), EC 1.1.1.1
   D-Glyceraldehyde + H+ + NADH ⇌ Glycerol + NAD+  (cytosol)
   Genes: ECP029991710_RS00855 or ECP029991710_RS14485 or ECP029991710_RS15825 or ECP029991710_RS30930 or ECP029991710_RS31925 or ECP029991710_RS04220

13. Lactaldehyde Dehydrogenase (LCADi), EC 1.2.1.22
   H2O + (S)-lactaldehyde + NAD+ → 2 H+ + L-lactate + NADH  (cytosol)
   Genes: ECP029991710_RS04225 or ECP029991710_RS15060

14. L-Lactate dehydrogenase, irreversible (L_LACD)
   2 Ferricytochrome c + L-lactate → 2 Ferrocytochrome C + 2 H+ + Pyruvate  (cytosol)
   Genes: ECP029991710_RS04150

15. L-Lactate dehydrogenase (ubiquinone) (L_LACD2), EC 1.1.2.3
   L-lactate + Ubiquinone-8 → Pyruvate + Ubiquinol-8  (cytosol)
   Genes: ECP029991710_RS04150

16. L-Lactate dehydrogenase (menaquinone) (L_LACD3), EC 1.1.2.3
   L-lactate + Menaquinone 8 → Menaquinol 8 + Pyruvate  (cytosol)
   Genes: ECP029991710_RS04150

17. Malic Enzyme (NADP) (ME2), EC 1.1.1.40
   L-malate + NADP+ → CO2 + NADPH + Pyruvate  (cytosol)
   Genes: ECP029991710_RS09805

18. phosphoenolpyruvate carboxylase, reversible (PPCr), EC 4.1.1.31
   H+ + Oxaloacetate + phosphate ⇌ CO2 + H2O + Phosphoenolpyruvate  (cytosol)
   Genes: ECP029991710_RS02385

19. Dihydroxyacetone phosphotransferase (DHAPT), EC 2.7.1.121
   glycerone + Phosphoenolpyruvate → Dihydroxyacetone phosphate + Pyruvate  (cytosol)
   Genes: ECP029991710_RS16030 or ECP029991710_RS16030 or ECP029991710_RS16030 or ECP029991710_RS16025 or ECP029991710_RS16030 or ECP029991710_RS16020

20. Methylglyoxal Synthase (MGSA), EC 4.2.3.3
   Dihydroxyacetone phosphate → methylglyoxal + phosphate  (cytosol)
   Genes: ECP029991710_RS17345

21. Lactoylglutathione Lyase (LGTHL), EC 4.4.1.5
   Reduced glutathione + methylglyoxal → (R)-S-lactoylglutathionate(1-)  (cytosol)
   Genes: ECP029991710_RS13585

22. Hydroxyacylglutathione Hydrolase (GLYOX), EC 3.1.2.6
   H2O + (R)-S-lactoylglutathionate(1-) → Reduced glutathione + H+ + D-lactate  (cytosol)
   Genes: ECP029991710_RS21610

23. D-Lactate dehydrogenase irreversible (D_LACD), EC 1.1.2.4, 1.1.2.5
   2 Ferricytochrome c + D-lactate → 2 Ferrocytochrome C + 2 H+ + Pyruvate  (cytosol)
   Genes: ECP029991710_RS11260 or ECP029991710_RS15205

24. D-lactate dehydrogenase (LDH_D2), EC 1.1.2.4
   D-lactate + Ubiquinone-8 → Pyruvate + Ubiquinol-8  (cytosol)
   Genes: ECP029991710_RS11260 or ECP029991710_RS15205